One subsystem of AraGEM (desmondlun/MOST), a genome-scale metabolic model of Arabidopsis thaliana: 5 reactions and 2 genes.

- 1-Methylxanthine + H2O_c + Oxygen_c => 1-Methyluric acid + H2O2 in the cytosol. ATXDH1 (XANTHINE DEHYDROGENASE 1); xanthine dehydrogenase (EC 1.17.1.4, 1.17.3.2), encoded by XDH1.
- 1,7-Dimethylxanthine + Oxygen_c + H2O_c => 1,7-Dimethyluric acid + H2O2 in the cytosol. ATXDH1 (XANTHINE DEHYDROGENASE 1); xanthine dehydrogenase (EC 1.17.1.4, 1.17.3.2), encoded by XDH1.
- Theobromine + H2O_c + Oxygen_c => 3,7-Dimethyluric acid + H2O2 in the cytosol. ATXDH1 (XANTHINE DEHYDROGENASE 1); xanthine dehydrogenase (EC 1.17.1.4, 1.17.3.2), encoded by XDH1.
- 7-Methylxanthine + Oxygen_c + H2O_c => 7-Methyluric acid + H2O2 in the cytosol. ATXDH1 (XANTHINE DEHYDROGENASE 1); xanthine dehydrogenase (EC 1.17.1.4, 1.17.3.2), encoded by XDH1.
- 1,3,7-Trimethyluric acid + Oxygen_c + 2 H2O_c => 3,6,8-Trimethylallantoin + CO2_c + H2O2 in the cytosol. uricase / urate oxidase / nodulin 35, putative (EC 1.7.3.3), encoded by AT2G26230.

Subsystem: Caffeine metabolism